ATP-driven transport in an organism or community that the file does not name
Subsystem of G2M07 (sirno/niche_expansion_data), a genome-scale metabolic model of an organism or community that the file does not name. It holds 3 reactions and 12 genes.
The model file names no subsystems; reactions are grouped by the subsystem or pathway that their identifiers have in BiGG, VMH, KEGG or MetaCyc, so a group may be only a fragment of its pathway.

- ATP [cytosol] + H2O [cytosol] + L-Arginine [extracellular space] → ADP [cytosol] + L-Arginine [cytosol] + H+ [cytosol] + Phosphate [cytosol]. L-arginine transport via ABC system (EC 3.6.3.21), encoded by SEED_fig_6666666_304741_peg_1877 or (SEED_fig_6666666_304741_peg_2861 and SEED_fig_6666666_304741_peg_2862 and SEED_fig_6666666_304741_peg_2863).
- ATP [cytosol] + H2O [cytosol] + L-Lysine [extracellular space] → ADP [cytosol] + H+ [cytosol] + L-Lysine [cytosol] + Phosphate [cytosol]. L-lysine transport via ABC system (EC 3.6.3.21), encoded by SEED_fig_6666666_304741_peg_2861 and SEED_fig_6666666_304741_peg_2862 and SEED_fig_6666666_304741_peg_2863.
- ATP [cytosol] + H2O [cytosol] + L-Threonine [extracellular space] → ADP [cytosol] + H+ [cytosol] + Phosphate [cytosol] + L-Threonine [cytosol]. L-threonine transport via ABC system, encoded by (SEED_fig_6666666_304741_peg_1561 and SEED_fig_6666666_304741_peg_1565 and SEED_fig_6666666_304741_peg_1775 and SEED_fig_6666666_304741_peg_2897) or (SEED_fig_6666666_304741_peg_1562 and SEED_fig_6666666_304741_peg_1564 and SEED_fig_6666666_304741_peg_2895 and SEED_fig_6666666_304741_peg_2896).